AGORA2 Escherichia coli 9 0111: Terpenoid backbone biosynthesis
Organism: Escherichia coli 9 0111
20 reactions and 16 genes.

reaction | equation | compartment | EC | gene rule | PMID
DXPS: 1-deoxy-D-xylulose 5-phosphate synthase | Glyceraldehyde 3-phosphate + H+ + Pyruvate => CO2 + 1-deoxy-D-xylulose 5-phosphate | cytosol | 4.1.3.37 | 869686.4.5374.peg | -
DXPRIr: 1-deoxy-D-xylulose reductoisomerase, reversible | 1-deoxy-D-xylulose 5-phosphate + H+ + NADPH <=> 2-C-methyl-D-erythritol 4-phosphate + NADP+ | cytosol | 1.1.1.267 | EC90111_RS09370 or WP_000811923.1 | -
MEPCT: 2-C-methyl-D-erythritol 4-phosphate cytidylyltransferase | 2-C-methyl-D-erythritol 4-phosphate + CTP + H+ => 4-(cytidine 5-diphospho)-2-C-methyl-D-erythritol + Diphosphate | cytosol | 2.7.7.60 | EC90111_RS23010 or WP_000246138.1 | -
CDPMEK: 4-(cytidine 5-diphospho)-2-C-methyl-D-erythritol kinase | 4-(cytidine 5-diphospho)-2-C-methyl-D-erythritol + ATP => 2-phospho-4-(cytidine 5-diphospho)-2-C-methyl-D-erythritol + ADP + H+ | cytosol | 2.7.1.148 | EC90111_RS24525 | -
MECDPS: 2-C-methyl-D-erythritol 2,4-cyclodiphosphate synthase | 2-phospho-4-(cytidine 5-diphospho)-2-C-methyl-D-erythritol => 2-C-methyl-D-erythritol 2,4-cyclodiphosphate + CMP | cytosol | 4.6.1.12 | EC90111_RS23005 or WP_001219242.1 | -
MECDPDH2: 2C-methyl-D-erythritol 2,4 cyclodiphosphate dehydratase | 2-C-methyl-D-erythritol 2,4-cyclodiphosphate + NADH => 1-hydroxy-2-methyl-2-(E)-butenyl 4-diphosphate + H2O + NAD+ | cytosol | 1.17.7.1 | EC90111_RS0226865 | -
DMPPS: 1-hydroxy-2-methyl-2-(E)-butenyl 4-diphosphate reductase (dmpp) | 1-hydroxy-2-methyl-2-(E)-butenyl 4-diphosphate + H+ + NADH => Dimethylallyl diphosphate + H2O + NAD+ | cytosol | 1.17.1.2 | EC90111_RS05750 or WP_001166395.1 | -
DMADPMAT: Dimethylallyl-diphosphate:aspulvinone-E dimethylallyltransferase | Aspulvinone E + 2 Dimethylallyl diphosphate <=> Aspulvinone H + 2 Diphosphate | cytosol | - | EC90111_RS19205 | -
DMPPS2r: 4-hydroxy-3-methylbut-2-enyl diphosphate reductase (NADP), reversible | 1-hydroxy-2-methyl-2-(E)-butenyl 4-diphosphate + H+ + NADPH <=> Dimethylallyl diphosphate + H2O + NADP+ | cytosol | 1.17.1.2 | EC90111_RS05750 or WP_001166395.1 | -
LCNGDMAT: dimethylallyl-diphosphate:leachianone-G 2-dimethylallyltransferase | Dimethylallyl diphosphate + Leachianone G <=> Diphosphate + Sophoraflavanone G | cytosol | - | EC90111_RS08880 | -
NGNDMAT: dimethylallyl-diphosphate:naringenin 8-dimethylallyltransferase | Dimethylallyl diphosphate + Naringenin <=> Flavaprenin + Diphosphate | cytosol | - | EC90111_RS18165 | -
IPDPS: 1-hydroxy-2-methyl-2-(E)-butenyl 4-diphosphate reductase (ipdp) | 1-hydroxy-2-methyl-2-(E)-butenyl 4-diphosphate + H+ + NADH => H2O + Isopentenyl diphosphate + NAD+ | cytosol | 1.17.1.2 | WP_001166395.1 or EC90111_RS05750 | -
GGTT: geranylgeranyltranstransferase | 2-trans,6-trans,10-trans-geranylgeranyl diphosphate(3-) + Isopentenyl diphosphate => all-trans-Pentaprenyl diphosphate + Diphosphate | cytosol | 2.5.1.81 | EC90111_RS06430 | -
PPTT: trans-pentaprenyltranstransferase | Isopentenyl diphosphate + all-trans-Pentaprenyl diphosphate => all-trans-Hexaprenyl diphosphate + Diphosphate | cytosol | 2.5.1.90 | EC90111_RS06430 | -
HEXTT: trans-hexaprenyltranstransferase | all-trans-Hexaprenyl diphosphate + Isopentenyl diphosphate => all-trans-Heptaprenyl diphosphate + Diphosphate | cytosol | 2.5.1.30 | EC90111_RS06430 | -
HETT: all-trans-Heptaprenyltransferase | all-trans-Heptaprenyl diphosphate + Isopentenyl diphosphate => all-trans-Octaprenyl diphosphate + Diphosphate | cytosol | 2.5.1.90 | EC90111_RS06430 | -
PREN: prenyl transferase | Farnesyl diphosphate + 4 Isopentenyl diphosphate => all-trans-Heptaprenyl diphosphate + 4 Diphosphate | cytosol | 2.5.1.30 | - | -
IPDPS2: isopentenyl-diphosphateNAD(P)+ oxidoreductase | 1-hydroxy-2-methyl-2-(E)-butenyl 4-diphosphate + H+ + NADPH => H2O + Isopentenyl diphosphate + NADP+ | cytosol | 1.17.1.2 | WP_001166395.1 or EC90111_RS05750 | -
PCYSOR: S-prenyl-L-cysteine:oxygen oxidoreductase | H2O + O2 + Prenyl-L-cysteine => L-cysteine + Hydrogen peroxide + Prenal | cytosol | - | WP_001295196.1 | -
SDPNPT: solanesyl-diphosphate:4-hydroxybenzoate nonaprenyltransferase | 4-hydroxybenzoate + all-trans-Nonaprenyl diphosphate; solanesyl diphosphate <=> Nonaprenyl-4-hydroxybenzoate + Diphosphate | cytosol | - | EC90111_RS19205 | -

Genes: EC90111_RS24525, EC90111_RS19205, EC90111_RS05750, WP_001166395.1, EC90111_RS09370, WP_000811923.1, 869686.4.5374.peg, EC90111_RS06430, EC90111_RS08880, EC90111_RS0226865, EC90111_RS23005, WP_001219242.1, EC90111_RS23010, WP_000246138.1, EC90111_RS18165, WP_001295196.1